One subsystem of Lactobacillus crispatus strain UMNLC4 (Tjmoutinho/Lactobacillus), a genome-scale metabolic model of Lactobacillus crispatus: 15 reactions and 15 genes.
The model file names no subsystems; reactions are grouped by the subsystem or pathway that their identifiers have in BiGG, VMH, KEGG or MetaCyc, so a group may be only a fragment of its pathway.

1. ATP:D-ribose 5-phosphotransferase, EC 2.7.1.15
   ATP + D-Ribose <-> ADP + H+ + ribose-5-phosphate  (cytosol)
   Genes: 47770__SBML_DOTESBML_DOT__peg_._1391

2. ATP:D-ribose-5-phosphate diphosphotransferase, EC 2.7.6.1
   ATP + ribose-5-phosphate <-> AMP + H+ + PRPP  (cytosol)
   Genes: 47770__SBML_DOTESBML_DOT__peg_._129 or 47770__SBML_DOTESBML_DOT__peg_._645

3. D-Ribose 1,5-phosphomutase, EC 5.4.2.2, 5.4.2.7
   Ribose 1-phosphate <-> ribose-5-phosphate  (cytosol)
   Genes: 47770__SBML_DOTESBML_DOT__peg_._709

4. ATP:2-dehydro-3-deoxy-D-gluconate 6-phosphotransferase, EC 2.7.1.178, 2.7.1.45
   ATP + 2-keto-3-deoxygluconate <-> ADP + H+ + 2-Keto-3-deoxy-6-phosphogluconate  (cytosol)
   Genes: 47770__SBML_DOTESBML_DOT__peg_._700

5. 2-dehydro-3-deoxy-D-gluconate-6-phosphate D-glyceraldehyde-3-phosphate-lyase, EC 4.1.2.-, 4.1.2.14
   2-Keto-3-deoxy-6-phosphogluconate <-> Pyruvate + Glyceraldehyde3-phosphate  (cytosol)
   Genes: 47770__SBML_DOTESBML_DOT__peg_._1228 and 47770__SBML_DOTESBML_DOT__peg_._1228

6. Sedoheptulose-7-phosphate:D-glyceraldehyde-3-phosphate glycolaldehyde transferase, EC 2.2.1.1
   Glyceraldehyde3-phosphate + Sedoheptulose7-phosphate -> ribose-5-phosphate + D-Xylulose5-phosphate  (cytosol)

7. D-Ribulose-5-phosphate 3-epimerase, EC 5.1.3.1
   D-Ribulose5-phosphate <-> D-Xylulose5-phosphate  (cytosol)
   Genes: (47770__SBML_DOTESBML_DOT__peg_._1070 or 47770__SBML_DOTESBML_DOT__peg_._1145) or 47770__SBML_DOTESBML_DOT__peg_._1896

8. D-Xylulose 5-phosphate D-glyceraldehyde-3-phosphate-lyase (adding phosphate; acetyl-phosphate-forming), EC 4.1.2.22, 4.1.2.9
   Phosphate + D-Xylulose5-phosphate -> H2O + Glyceraldehyde3-phosphate + Acetylphosphate  (cytosol)
   Genes: 47770__SBML_DOTESBML_DOT__peg_._1399

9. ATP:(R)-glycerate 2-phosphotransferase, EC 2.7.1.-, 2.7.1.165, 2.7.1.31
   ATP + Glycerate <-> ADP + H+ + 2-Phospho-D-glycerate  (cytosol)
   Genes: 47770__SBML_DOTESBML_DOT__peg_._389

10. Deoxyribokinase, EC 2.7.1.15
   ADP + H+ + deoxyribose-5-phosphate <-> ATP + Thyminose  (cytosol)
   Genes: 47770__SBML_DOTESBML_DOT__peg_._1391

11. ATP:D-Gluconate 6-phosphotransferase, EC 2.7.1.12
   ATP + GLCN <-> ADP + H+ + 6-Phospho-D-gluconate  (cytosol)
   Genes: 47770__SBML_DOTESBML_DOT__peg_._243 or 47770__SBML_DOTESBML_DOT__peg_._243

12. 6-Phospho-D-gluconate:NADP+ 2-oxidoreductase (decarboxylating), EC 1.1.1.351, 1.1.1.44
   NADP + 6-Phospho-D-gluconate -> NADPH + CO2 + D-Ribulose5-phosphate  (cytosol)
   Genes: 47770__SBML_DOTESBML_DOT__peg_._2000

13. D-ribose-5-phosphate aldose-ketose-isomerase, EC 5.3.1.6
   D-Ribulose5-phosphate -> ribose-5-phosphate  (cytosol)

14. beta-D-Glucose-6-phosphate:NADP+ 1-oxoreductase, EC 1.1.1.49
   NADP + beta-D-Glucose 6-phosphate <-> NADPH + H+ + 6-phospho-D-glucono-1-5-lactone  (cytosol)
   Genes: 47770__SBML_DOTESBML_DOT__peg_._298

15. 6-Phospho-D-glucono-1,5-lactone lactonohydrolase, EC 3.1.1.31
   H2O + 6-phospho-D-glucono-1-5-lactone -> H+ + 6-Phospho-D-gluconate  (cytosol)
   Genes: 47770__SBML_DOTESBML_DOT__peg_._1550

Subsystem: Pentose phosphate pathway